L-ornithine biosynthesis I in an organism or community that the file does not name
Subsystem of Core_model_1_0_0_alpha (Subasree514/Flux_Simulations), a genome-scale metabolic model of an organism or community that the file does not name. It holds 3 reactions.

reaction | equation | compartment | EC | gene rule | PMID
ACETYLGLUTKIN-RXN:Acetylglutamate kinase | ACETYL-GLU + ATP → N-ACETYL-GLUTAMYL-P + ADP | plastid | 2.7.2.8 | - | -
N-ACETYLGLUTPREDUCT-RXN:N-acetyl-γ-glutamyl-phosphate reductase | H+ + N-ACETYL-GLUTAMYL-P + NADPH → NADP + Pi + N-acetyl-L-glutamate 5-semialdehyde | plastid | 1.2.1.38 | - | -
ACETYLORNTRANSAM-RXN:Acetylornithine aminotransferase | L-Glutamate + N-acetyl-L-glutamate 5-semialdehyde → N-ALPHA-ACETYLORNITHINE + 2-KETOGLUTARATE | plastid | 2.6.1.11 | - | -